Purine synthesis in Enterococcus faecium 9830512 2
Subsystem of AGORA2 Enterococcus faecium 9830512 2, a genome-scale metabolic model of Enterococcus faecium 9830512 2, version 2.01. It holds 11 reactions and 12 genes.

1. adenylsuccinate lyase, EC 4.3.2.2
   N6-(1,2-Dicarboxyethyl)-AMP <-> AMP + Fumarate  (cytosol)
   Genes: SGK_RS12970

2. adenylosuccinate lyase, EC 4.3.2.2
   (S)-2-[5-Amino-1-(5-phospho-D-ribosyl)imidazole-4-carboxamido]succinate <-> 5-Amino-1-(5-Phospho-D-ribosyl)imidazole-4-carboxamide + Fumarate  (cytosol)
   Genes: SGK_RS12970

3. Phosphoribosylaminoimidazolecarboxamide Formyltransferase, EC 2.1.2.3
   10-Formyltetrahydrofolate + 5-Amino-1-(5-Phospho-D-ribosyl)imidazole-4-carboxamide <-> 5-Formamido-1-(5-phospho-D-ribosyl)imidazole-4-carboxamide + 5,6,7,8-Tetrahydrofolate  (cytosol)
   Genes: 1157435.3.2034_12.peg

4. IMP Cyclohydrolase, EC 2.1.2.3, 3.5.4.10
   Water + IMP <-> 5-Formamido-1-(5-phospho-D-ribosyl)imidazole-4-carboxamide  (cytosol)
   Genes: 1157435.3.2034_12.peg

5. Glutamine Phosphoribosyldiphosphate Amidotransferase, EC 2.4.2.14
   L-glutamine + Water + 5-Phospho-alpha-D-ribose 1-diphosphate -> L-glutamate + Diphosphate + 5-Phospho-beta-D-ribosylamine  (cytosol)
   Genes: 1157435.3.2037.peg

6. phosphoribosylglycinamide synthetase, EC 6.3.4.13
   ATP + Glycine + 5-Phospho-beta-D-ribosylamine -> ADP + N1-(5-Phospho-D-ribosyl)glycinamide + proton + hydrogenphosphate  (cytosol)
   Genes: 1157435.3.2033.peg

7. phosphoribosylglycinamide formyltransferase, irreversible, EC 2.1.2.2
   10-Formyltetrahydrofolate + N1-(5-Phospho-D-ribosyl)glycinamide -> N2-Formyl-N1-(5-phospho-D-ribosyl)glycinamide + proton + 5,6,7,8-Tetrahydrofolate  (cytosol)
   Genes: 1157435.3.2035_3.peg

8. Phosphoribosylformylglycinamidine Synthase, EC 6.3.5.3
   ATP + N2-Formyl-N1-(5-phospho-D-ribosyl)glycinamide + L-glutamine + Water -> ADP + 2-(Formamido)-N1-(5-phospho-D-ribosyl)acetamidine + L-glutamate + proton + hydrogenphosphate  (cytosol)
   Genes: 1157435.3.2038_5.peg or 1157435.3.2039_6.peg or 1157435.3.2040_7.peg

9. phosphoribosylaminoimidazole synthase, EC 6.3.3.1
   ATP + 2-(Formamido)-N1-(5-phospho-D-ribosyl)acetamidine -> ADP + 5-amino-1-(5-phospho-D-ribosyl)imidazole + 2 proton + hydrogenphosphate  (cytosol)
   Genes: 1157435.3.2036_8.peg

10. Phosphoribosylaminoimidazole carboxylase, EC 4.1.1.21
   5-amino-1-(5-phospho-D-ribosyl)imidazole + ATP + Bicarbonate -> 5-amino-1-(5-phospho-D-ribosyl)imidazole-4-carboxylate + ADP + proton + hydrogenphosphate  (cytosol)
   Genes: 1157435.3.2044_9.peg or 1157435.3.2045_22.peg

11. phosphoribosylaminoimidazolesuccinocarboxamide synthase, EC 6.3.2.6
   5-amino-1-(5-phospho-D-ribosyl)imidazole-4-carboxylate + L-aspartate + ATP -> (S)-2-[5-Amino-1-(5-phospho-D-ribosyl)imidazole-4-carboxamido]succinate + ADP + proton + hydrogenphosphate  (cytosol)
   Genes: 1157435.3.2041_10.peg